One subsystem of Path2Models BMID000000142373, a genome-scale metabolic model of Zymomonas mobilis subsp. mobilis ATCC 29191: 3 reactions and 4 genes.
The model assigns no subsystems; reactions are grouped by the KEGG pathway of their KEGG reaction, so a group may be only a fragment of its pathway. Arrows are two-way because the pipeline did not curate directions.

reaction | equation | compartment | EC | gene rule | PMID
ATP:(R)-glycerate 3-phosphotransferase | H(+) + 3-phospho-D-glycerate + ADP <=> D-glycerate + ATP | intracellular | 2.7.1.31 | ZZ6_1144 | -
acyl-CoA:1-acyl-sn-glycerol-3-phosphate 2-O-acyltransferase | a 1,2-diacylglycerol-3-phosphate + CoA <=> 1-acyl-sn-glycerol 3-phosphate + acyl-CoA | intracellular | 2.3.1.51 | ZZ6_0836 | -
acyl-CoA:sn-glycerol-3-phosphate 1-O-acyltransferase | CoA + 1-acyl-sn-glycerol 3-phosphate <=> acyl-CoA + sn-glycerol 3-phosphate(2-) | intracellular | 2.3.1.15 | ZZ6_0137 or ZZ6_1251 | -

Genes: ZZ6_1144, ZZ6_0836, ZZ6_0137, ZZ6_1251

Subsystem: Glycerolipid metabolism